Sulfur cycle - Fusobacterium vincentii 3_1_36A2
KEGG pathway fnc01320
Organism: Fusobacterium vincentii 3_1_36A2 (Prokaryotes > Bacteria > Fusobacteriota > Fusobacterium)
Projected from a reference pathway through KEGG orthologs, so not all of it need apply to this organism.
Class: Pathway map

Sulfur is one of the six most common chemical elements CHNOPS that constitute living organisms. This map shows a biogeochemical cycle of sulfur compounds and how different microorganisms are responsible for chemical transformations under different environments including atmospheric, hydrospheric and lithospheric environments. Details of chemical reactions and responsible enzymes are shown in map00920 for Sulfur metabolism. Here chemical transformations are represented by KEGG modules, including sulfur reduction from elemental sulfur to hydrogen sulfide by sulfur-reducing bacteria and archaea, sulfide oxidation from hydrogen sulfide to elemental sulfur by sulfur-oxidizing phototrophs, sulfur oxidataion from thiosulfate to sulfate by sulfur-oxidizing chemotrophs, dissimilatory sulfate reduction by sulfate-reducing bacteria and archaea, and assimilatory sulfate reduction by both prokaryotes and eukaryotes excluding animals.

Reactions
* 3'-Phosphoadenylyl sulfate => Sulfite. Thioredoxin + 3'-Phosphoadenylyl sulfate <=> Thioredoxin disulfide + Sulfite + Adenosine 3',5'-bisphosphate (R02021, EC 1.8.4.8). Catalysed by phosphoadenosine phosphosulfate reductase: HMPREF0946_01703.
* Hydrogen sulfide => L-Cysteine. O-Acetyl-L-serine + Hydrogen sulfide <=> L-Cysteine + Acetate (R00897, EC 2.5.1.47). Catalysed by cysteine synthase: HMPREF0946_00515, HMPREF0946_00677.
